Transport, Outer Membrane in Prevotella oris DSM 18711 JCM 12252
Subsystem of EMBL GEMs Prevotella oris DSM 18711 JCM 12252, a genome-scale metabolic model of Prevotella oris DSM 18711 JCM 12252. It holds 7 reactions and 1 gene.
The model file names no subsystems; reactions are grouped by the subsystem or pathway that their identifiers have in BiGG, VMH, KEGG or MetaCyc, so a group may be only a fragment of its pathway.

1. 3-methylbutanoic acid transport via diffusion (extracellular to periplasm) (3MBtex)
   3-Methylbutanoic acid [extracellular space] <=> 3-Methylbutanoic acid [periplasm]
   Genes: EL210_RS07810 [WP_004376333_1]

2. Fe-enterobactin transport via ton system (extracellular) (FEENTERtonex)
   Fe-enterobactin [extracellular space] + H+ [periplasm] => H+ [cytosol] + Fe-enterobactin [periplasm]

3. Guanine transport via diffusion (extracellular to periplasm) (GUAtex)
   Guanine [extracellular space] <=> Guanine [periplasm]
   Genes: EL210_RS07810 [WP_004376333_1]

4. KDO(2)-lipid IV A transport via vector (periplasm to extracellular) (K2L4Atex)
   KDO(2)-lipid IV(A) [periplasm] => KDO(2)-lipid IV(A) [extracellular space]

5. Oxalate:Formate antiporter (extracellular to periplasm) (OXFOtex)
   Oxalate [extracellular space] <=> Oxalate [periplasm]
   Genes: EL210_RS07810 [WP_004376333_1]

6. Salmochelin S4 Fe III transport via ton system extracellular (SALCHS4FEtonex)
   H+ [periplasm] + Salmochelin-S4-Fe-III [extracellular space] => H+ [cytosol] + Salmochelin-S4-Fe-III [periplasm]

7. Toluene  outer membrane porin transport (TOLtex)
   Toluene [extracellular space] <=> Toluene [periplasm]
   Genes: EL210_RS07810 [WP_004376333_1]